Nostoc-punctiforme (paromita98/RECONSTRUCTION-OF-GENOME-SCALE-METABOLIC-MODEL): tetrapyrrole biosynthesis I (from glutamate)
Organism: Nostoc punctiforme
6 reactions and 10 genes.

1. 5-aminolevulinate hydro-lyase (adding 5-aminolevulinate and cyclizing; porphobilinogen-forming), EC 4.2.1.24
   2 5-Aminolevulinate -> 2 H2O + H+ + Porphobilinogen  (cytosol)
   Genes: NC_010628_1_4860095_4861003
   KEGG R00036; MetaNetX MNXR103095

2. porphobilinogen:(4-[2-carboxyethyl]-3-[carboxymethyl]pyrrol-2-yl)methyltransferase (hydrolysing), EC 2.5.1.61, 4.3.1.8
   H2O + 4 Porphobilinogen -> 4 NH3 + Hydroxymethylbilane  (cytosol)
   Genes: NC_010628_1_4794123_4795037
   KEGG R00084; MetaNetX MNXR100658

3. Hydroxymethylbilane hydro-lyase(cyclizing), EC 4.2.1.75
   Hydroxymethylbilane <-> H2O + UroporphyrinogenIII  (cytosol)
   Genes: NC_010628_1_2293470_2292691
   KEGG R03165; MetaNetX MNXR105139

4. (S)-4-Amino-5-oxopentanoate 4,5-aminomutase, EC 5.4.3.8
   5-Aminolevulinate <-> L-Glutamate1-semialdehyde  (cytosol)
   Genes: NC_010628_1_3773056_3771893 or NC_010628_1_4270289_4269120 or NC_010628_1_4290416_4289241 or NC_010628_1_4318723_4317524 or NC_010628_1_5145801_5144533
   KEGG R02272; MetaNetX MNXR99850

5. L-glutamate-semialdehyde: NADP+ oxidoreductase(L-glutamyl-tRNA(Glu)-forming), EC 1.2.1.70
   H+ + NADPH + L-Glutamyl-tRNA-Glu -> NADP + L-Glutamate1-semialdehyde + tRNA-Glu  (cytosol)
   Genes: NC_010628_1_4934219_4935478
   KEGG R04109; MetaNetX MNXR100294

6. L-Glutamate:tRNA(Glu) ligase (AMP-forming), EC 6.1.1.17
   ATP + L-Glutamate + tRNA-Glu -> PPi + H+ + AMP + L-Glutamyl-tRNA-Glu  (cytosol)
   Genes: NC_010628_1_1652230_1650878
   KEGG R05578; MetaNetX MNXR100295

Genes: NC_010628_1_4860095_4861003, NC_010628_1_4794123_4795037, NC_010628_1_3773056_3771893, NC_010628_1_4270289_4269120, NC_010628_1_4290416_4289241, NC_010628_1_4318723_4317524, NC_010628_1_5145801_5144533, NC_010628_1_2293470_2292691, NC_010628_1_4934219_4935478, NC_010628_1_1652230_1650878